Pyrimidine metabolism in Mycobacterium tuberculosis H37Rv
Subsystem of 83332.12 (emmamglass/ProbioticsAndWomensHealth), a genome-scale metabolic model of Mycobacterium tuberculosis H37Rv. It holds 42 reactions and 53 genes.
The model file names no subsystems; reactions are grouped by the subsystem or pathway that their identifiers have in BiGG, VMH, KEGG or MetaCyc, so a group may be only a fragment of its pathway.
Gene identifiers with a prefix, such as fsy:FsymDg_3316, appear to be sequence matches in KEGG and can belong to other species.

1. CARBPSYN-RXN (rxn38060_c), EC 6.3.5.5
   H2O + 2 ATP + L-Glutamine + H2CO3 => Carbamoylphosphate + 2 ADP + Phosphate + L-Glutamate + 2 H+  (cytosol)
   Genes: fsy:FsymDg_3316 or mtu:Rv1384 or haxi:HAALTHF_04080n or mtu:Rv1383

2. ASPCARBTRANS-RXN (rxn35448_c), EC 2.1.3.2
   L-Aspartate + Carbamoylphosphate => Phosphate + H+ + N-Carbamoyl-L-aspartate  (cytosol)
   Genes: mtu:Rv1380

3. Dihydroorotase (rxn35449_c), EC 3.5.2.3
   N-Carbamoyl-L-aspartate + H+ <=> S-Dihydroorotate + H2O  (cytosol)
   Genes: mtn:ERDMAN_1539

4. (S)-dihydroorotate:quinone oxidoreductase (rxn31423_c), EC 1.3.5.2
   S-Dihydroorotate + Chinone <=> Orotate + Quinol  (cytosol)
   Genes: mtu:Rv2139

5. OPRT (rxn38243_c), EC 2.4.2.10
   Orotidylic acid + PPi + H+ <=> Orotate + PRPP  (cytosol)
   Genes: mtu:Rv0382c

6. UMP diphosphorylase (rxn29942_c), EC 2.4.2.9
   Uracil + PRPP => PPi + H+ + UMP  (cytosol)
   Genes: mtu:Rv3309c or mtu:Rv1379

7. Rxnqt-4150 (rxn31059_c), EC 3.1.3.5
   H2O + UMP => Uridine + Phosphate  (cytosol)
   Genes: bana:BARAN1_0251

8. Cytidine Deaminase (rxn33463_c), EC 3.5.4.5
   H2O + H+ + Cytidine <=> NH3 + Uridine  (cytosol)
   Genes: dau:Daud_2046 or mte:CCDC5079_3064

9. Ump Kinase (rxn32095_c), EC 2.7.4.14, 2.7.4.22, 2.7.4.4
   ATP + H+ + UMP <=> ADP + UDP  (cytosol)
   Genes: mtu:Rv2883c or mtu:Rv1712

10. P1,P4-Bis(5'-Uridyl)-Tetraphosphate Uridylohydrolase (rxn00714_c), EC 3.6.1.17
   UppppU + H2O => UTP + H+ + UMP  (cytosol)
   Genes: tth:TT_C1859 or bdc:DOE51_10590

11. CTP synthase (rxn33242_c), EC 6.3.4.2
   H2O + ATP + L-Glutamine + UTP => ADP + Phosphate + L-Glutamate + CTP + 2 H+  (cytosol)
   Genes: mtu:Rv1699

12. CTP aminohydrolase (rxn00407_c), EC 3.5.4.13
   H2O + CTP + H+ <=> NH3 + UTP  (cytosol)
   Genes: mtu:Rv0321

13. Utp:Ammonia Ligase (Adp-Forming) (rxn32058_c), EC 6.3.4.2
   ATP + NH3 + UTP => ADP + Phosphate + CTP + 2 H+  (cytosol)
   Genes: mtu:Rv1699

14. ATP:CDP phosphotransferase (rxn32981_c), EC 2.7.4.6
   ATP + CDP <=> ADP + CTP  (cytosol)
   Genes: mte:CCDC5079_2258

15. ATP:UDP phosphotransferase (rxn33550_c), EC 2.7.4.6
   ATP + UDP <=> ADP + UTP  (cytosol)
   Genes: mte:CCDC5079_2258

16. 3-Hydroxypropionate:Nadp+ Oxidoreductase (rxn16149_c), EC 1.1.1.-, 1.1.1.298
   Hydracrylic acid + NADP <=> 3-Oxopropanoate + NADPH + H+  (cytosol)
   Genes: vin:AKJ08_2674 or tum:CBW65_02140 or bfg:BF638R_1671 or afd:Alfi_1752 or ava:Ava_2888

17. 5'-Nucleotidase (Dcmp) (rxn29952_c), EC 3.1.3.-, 3.1.3.5
   dCMP + H2O => Deoxycytidine + Phosphate  (cytosol)
   Genes: bana:BARAN1_0251

18. Deoxycytidine aminohydrolase (rxn01800_c), EC 3.5.4.14, 3.5.4.5
   H2O + H+ + Deoxycytidine <=> NH3 + Deoxyuridine  (cytosol)
   Genes: dau:Daud_2046 or mte:CCDC5079_3064

19. deoxyuridine:orthophosphate 2-deoxy-D-ribosyltransferase (rxn01799_c), EC 2.4.2.1, 2.4.2.23, 2.4.2.3
   Deoxyuridine + Phosphate <=> Uracil + deoxyribose-1-phosphate  (cytosol)
   Genes: mtu:Rv3314c or mtu:Rv3307

20. Uracil,Fmnh2:Oxygen Oxidoreductase (Uracil Hydroxylating, Ring-Opening) (rxn16776_c), EC 1.14.99.46
   Uracil + FMNH2 + O2 => (2Z)-3-(carbamoylamino)prop-2-eneperoxoic acid + FMN  (cytosol)
   Genes: avi:Avi_7126 or psea:WY02_01035 or hea:HL652_16070 or gxy:GLX_02380

21. Thymidine:Phosphate Deoxy-Alpha-D-Ribosyltransferase (rxn01146_c), EC 2.4.2.2, 2.4.2.4
   Thymidine + Phosphate <=> deoxyribose-1-phosphate + Thymine  (cytosol)
   Genes: mtu:Rv3314c

22. 5-Methylcytosine aminohydrolase (rxn01025_c), EC 3.5.4.1
   5-Methylcytosine + H2O + H+ <=> Thymine + NH3  (cytosol)
   Genes: mhu:Mhun_2973

23. Cytidine-5'-Monophosphate Phosphohydrolase (rxn32982_c), EC 3.1.3.5, 3.1.3.91
   H2O + CMP => Cytidine + Phosphate  (cytosol)
   Genes: bana:BARAN1_0251

24. Cytosine aminohydrolase (rxn00717_c), EC 3.5.4.1
   Cytosine + H2O + H+ => NH3 + Uracil  (cytosol)
   Genes: mhu:Mhun_2973

25. ODCase (rxn38244_c), EC 4.1.1.23
   H+ + Orotidylic acid => CO2 + UMP  (cytosol)
   Genes: mtu:Rv1385

26. Cytidylate Kinase (rxn27766_c), EC 2.7.4.14, 2.7.4.25
   ATP + CMP + H+ <=> ADP + CDP  (cytosol)
   Genes: mtu:Rv1712

27. 2'-Deoxycytidine diphosphate:oxidized-thioredoxin 2'-oxidoreductase (rxn30430_c), EC 1.17.4.1
   CDP + trdrd <=> dCDP + H2O + trdox  (cytosol)
   Genes: mtu:Rv0570 or mkr:MKOR_38700 or pml:ATP_00187 or mtu:Rv1981c or mtu:Rv3048c or mtu:Rv0233 or mtu:Rv3051c

28. Cytidylate Kinase (rxn28376_c), EC 2.7.4.14, 2.7.4.25
   ATP + H+ + dCMP <=> ADP + dCDP  (cytosol)
   Genes: mtu:Rv1712

29. Dcdp Phosphotransferase (rxn32308_c), EC 2.7.4.6
   ATP + dCDP <=> ADP + dCTP  (cytosol)
   Genes: mte:CCDC5079_2258

30. Dctp Deaminase (rxn32567_c), EC 3.5.4.13
   dCTP + H2O + H+ <=> NH3 + dUTP  (cytosol)
   Genes: mtu:Rv0321

31. Dutp Pyrophosphatase (rxn32257_c), EC 3.6.1.19, 3.6.1.23
   dUTP + H2O => dUMP + PPi + 2 H+  (cytosol)
   Genes: cst:CLOST_0588 or mte:CCDC5079_1242 or mtn:ERDMAN_1137 or mtu:Rv2697c

32. 5,10-Methylenetetrahydrofolate:dUMP C-methyltransferase (rxn32556_c), EC 2.1.1.45
   5-10-Methylenetetrahydrofolate + dUMP => dTMP + Dihydrofolate  (cytosol)
   Genes: mtu:Rv2764c

33. 5'-nucleotidase (dTMP) (rxn29955_c), EC 3.1.3.35, 3.1.3.5
   H2O + dTMP => Phosphate + Thymidine  (cytosol)
   Genes: bana:BARAN1_0251

34. Thymidylate Kinase (rxn33672_c), EC 2.7.4.12, 2.7.4.13, 2.7.4.9
   ATP + H+ + dTMP <=> dTDP + ADP  (cytosol)
   Genes: ace:Acel_1971 or mtu:Rv3247c

35. Dtdp Phosphotransferase (rxn32898_c), EC 2.7.4.6
   ATP + dTDP <=> ADP + TTP  (cytosol)
   Genes: mte:CCDC5079_2258

36. 5,10-Methylenetetrahydrofolate,Nadph:Dump C-Methyltransferase (rxn04464_c), EC 2.1.1.148
   5-10-Methylenetetrahydrofolate + dUMP + FADH2 <=> FAD + Tetrahydrofolate + dTMP  (cytosol)
   Genes: mtu:Rv2754c

37. 5'-Nucleotidase (Dump) (rxn29956_c), EC 3.1.3.5
   H2O + dUMP => Phosphate + Deoxyuridine  (cytosol)
   Genes: bana:BARAN1_0251

38. ATP:dUMP phosphotransferase (rxn30447_c), EC 2.7.4.4, 2.7.4.9
   ATP + H+ + dUMP <=> ADP + dUDP  (cytosol)
   Genes: ace:Acel_1971 or mtu:Rv3247c

39. 2'-Deoxyuridine 5'-diphosphate:oxidized-thioredoxin (rxn30431_c), EC 1.17.4.1
   UDP + trdrd <=> dUDP + H2O + trdox  (cytosol)
   Genes: mtu:Rv0570 or mkr:MKOR_38700 or pml:ATP_00187 or mtu:Rv1981c or mtu:Rv3048c or mtu:Rv0233 or mtu:Rv3051c

40. Dudp Phosphotransferase (rxn33340_c), EC 2.7.4.6
   ATP + dUDP <=> ADP + dUTP  (cytosol)
   Genes: mte:CCDC5079_2258

41. Thioredoxin Reductase (Nadph) (rxn32758_c), EC 1.6.4.5, 1.8.1.9
   NADPH + H+ + trdox <=> NADP + trdrd  (cytosol)
   Genes: mauu:NCTC10437_03774 or cmr:Cycma_1744 or mtu:Rv1471 or mtu:Rv3913 or mkn:MKAN_27160

42. Atp:2'-Deoxy-5-Hydroxymethylcytidine-5'-Diphosphate Phosphotransferase (rxn00107_c), EC 2.7.4.6
   2'-Deoxy-5-hydroxymethylcytidine-5'-diphosphate + ATP <=> 2'-Deoxy-5-hydroxymethylcytidine-5'-triphosphate + ADP  (cytosol)
   Genes: mte:CCDC5079_2258